One subsystem of AGORA2 Serratia sp FGI94, a genome-scale metabolic model of Serratia sp FGI94, version 2.01: 11 reactions and 12 genes.

- 2 Acetyl-CoA ⇌ Acetoacetyl-CoA + CoA in the cytosol. Acetyl Coenzyme A C-Acetyltransferase (EC 2.3.1.9), encoded by (Serratia_sp_FGI94__.RAST.CDS.3172 or Serratia_sp_FGI94__.RAST.CDS.220) or (Serratia_sp_FGI94__.RAST.CDS.2847 or Serratia_sp_FGI94__.RAST.CDS.2896 or Serratia_sp_FGI94__.RAST.CDS.3172 or Serratia_sp_FGI94__.RAST.CDS.220). Rhea 21039; KEGG R00238; MetaNetX MNXR95194.
- chorismate + L-glutamine → anthranilate + L-glutamate + H+ + Pyruvate in the cytosol. anthranilate synthase (EC 4.1.3.27), encoded by Serratia_sp_FGI94__.RAST.CDS.2407 and Serratia_sp_FGI94__.RAST.CDS.2406. MetaNetX MNXR32743.
- anthranilate + 5-Phospho-alpha-D-ribose 1-diphosphate → Diphosphate + N-(5-Phospho-D-ribosyl)anthranilate in the cytosol. anthranilate phosphoribosyltransferase (EC 2.4.2.18), encoded by Serratia_sp_FGI94__.RAST.CDS.2408. MetaNetX MNXR68365.
- N-(5-Phospho-D-ribosyl)anthranilate ⇌ 1-(2-Carboxyphenylamino)-1-deoxy-D-ribulose 5-phosphate in the cytosol. phosphoribosylanthranilate isomerase (EC 5.3.1.24), encoded by Serratia_sp_FGI94__.RAST.CDS.2409. MetaNetX MNXR4422.
- 1-(2-Carboxyphenylamino)-1-deoxy-D-ribulose 5-phosphate + H+ → C-(3-Indolyl)-glycerol 3-phosphate + CO2 + H2O in the cytosol. indole-3-glycerol-phosphate synthase (EC 4.1.1.48), encoded by Serratia_sp_FGI94__.RAST.CDS.2409. MetaNetX MNXR3091.
- C-(3-Indolyl)-glycerol 3-phosphate + L-serine → Glyceraldehyde 3-phosphate + H2O + L-tryptophan in the cytosol. tryptophan synthase (indoleglycerol phosphate) (EC 4.2.1.20), encoded by Serratia_sp_FGI94__.RAST.CDS.2411 and Serratia_sp_FGI94__.RAST.CDS.2410. MetaNetX MNXR7565.
- C-(3-Indolyl)-glycerol 3-phosphate ⇌ Glyceraldehyde 3-phosphate + Indole in the cytosol. (1S,2R)-1-C-(indol-3-yl)glycerol 3-phosphate (EC 4.2.1.20), encoded by Serratia_sp_FGI94__.RAST.CDS.2410 and Serratia_sp_FGI94__.RAST.CDS.2411. MetaNetX MNXR9546.
- Indole + L-serine → H2O + L-tryptophan in the cytosol. tryptophan synthase (indole) (EC 4.2.1.122, 4.2.1.20), encoded by Serratia_sp_FGI94__.RAST.CDS.2411 and Serratia_sp_FGI94__.RAST.CDS.2410.
- H+ + L-tryptophan → CO2 + Tryptamine in the cytosol. L-Tryptophan Decarboxy-Lyase (EC 4.1.1.28), encoded by Serratia_sp_FGI94__.RAST.CDS.2864. Rhea 30342; KEGG R00685; MetaNetX MNXR101250.
- O2 + L-tryptophan → N-formyl-L-kynurenine in the cytosol. L-Tryptophan:Oxygen 2, 3-Oxidoreductase (Decyclizing) (EC 1.13.11.11, 1.13.11.52), encoded by Serratia_sp_FGI94__.RAST.CDS.2823. KEGG R00678; MetaNetX MNXR104944.
- chorismate + Ammonium → anthranilate + H2O + H+ + Pyruvate in the cytosol. anthranilate synthase 2 (EC 4.1.3.27), encoded by Serratia_sp_FGI94__.RAST.CDS.2406 and Serratia_sp_FGI94__.RAST.CDS.2407. MetaNetX MNXR81688.

Subsystem: Tryptophan metabolism